Cardiolipin Biosynthesis CL(16:0/16:0/i-20:0/i-22:0) (SMP0223590)

Organism: Homo sapiens
Category: Metabolite Pathway / Metabolic

Summary:
Cardiolipin (CL) is an important component of the inner mitochondrial membrane where it constitutes about 20% of the total lipid composition. It is essential for the optimal function of numerous enzymes that are involved in mitochondrial energy metabolism (Wikipedia). Cardiolipin biosynthesis occurs mainly in the mitochondria, but there also exists an alternative synthesis route for CDP-diacylglycerol that takes place in the endoplasmic reticulum. This second route may supplement this pathway. All membrane-localized enzymes are coloured dark green in the image. First, dihydroxyacetone phosphate (or glycerone phosphate) from glycolysis is used by the cytosolic enzyme glycerol-3-phosphate dehydrogenase [NAD(+)] to synthesize sn-glycerol 3-phosphate. Second, the mitochondrial outer membrane enzyme glycerol-3-phosphate acyltransferase esterifies an acyl-group to the sn-1 position of sn-glycerol 3-phosphate to form 1-acyl-sn-glycerol 3-phosphate (lysophosphatidic acid or LPA). Third, the enzyme 1-acyl-sn-glycerol-3-phosphate acyltransferase converts LPA into phosphatidic acid (PA or 1,2-diacyl-sn-glycerol 3-phosphate) by esterifying an acyl-group to the sn-2 position of the glycerol backbone. PA is then transferred to the inner mitochondrial membrane to continue cardiolipin synthesis. Fourth, magnesium-dependent phosphatidate cytidylyltransferase catalyzes the conversion of PA into CDP-diacylglycerol. Fifth, CDP-diacylglycerol--glycerol-3-phosphate 3-phosphatidyltransferase synthesizes phosphatidylglycerophosphate (PGP). Sixth, phosphatidylglycerophosphatase and protein-tyrosine phosphatase dephosphorylates PGP to form phosphatidylglycerol (PG). Last, cardiolipin synthase catalyzes the synthesis of cardiolipin by transferring a phosphatidyl group from a second CDP-diacylglycerol to PG. It requires a divalent metal cation cofactor.

Reactions among these elements:
1. Dihydroxyacetone phosphate + NADH => Glycerol 3-phosphate + NAD; catalyst: Glycerol-3-phosphate dehydrogenase [NAD(+)], cytoplasmic (GPD1)

Proteins:
Glycerol-3-phosphate dehydrogenase [NAD(+)], cytoplasmic (GPD1, P21695); 1-Acyl-sn-glycerol-3-phosphate acyltransferase epsilon (AGPAT5, Q9NUQ2); Phosphatidate cytidylyltransferase 2 (CDS2, O95674); CDP-diacylglycerol--glycerol-3-phosphate 3-phosphatidyltransferase, mitochondrial (PGS1, Q32NB8); Phosphatidylglycerophosphatase and protein-tyrosine phosphatase 1 (PTPMT1, Q8WUK0); Cardiolipin synthase (CRLS1, Q9UJA2); Glycerol-3-phosphate acyltransferase

Genes in the diagram:
GPAM

Metabolites:
CDP-DG(14:0/14:0); CDP-DG(16:0/14:0); Coenzyme A; Cytidine monophosphate; Cytidine triphosphate; Dihydroxyacetone phosphate; Glycerol 3-phosphate; Hydrogen Ion; LysoPA(16:0/0:0); NAD; NADH; Oleoyl-CoA; PA(16:0/14:0); PG(16:0/16:0); PGP(16:0/14:0); Phosphate; Pyrophosphate; Tetradecanoyl-CoA ; Water

References:
PMID 16678169, PMID 21173190, PMID 22409430, PMID 18238778, PMID 16460752, PMID 24549054, PMID 7772607, PMID 14702039, PMID 17974005